One subsystem of GintestinalisAssemblageBGS (maureencarey/paradigm), a genome-scale metabolic model of an organism or community that the file does not name: 3 reactions and 1 gene.
The model file names no subsystems; reactions are grouped by the subsystem or pathway that their identifiers have in BiGG, VMH, KEGG or MetaCyc, so a group may be only a fragment of its pathway.

reaction | equation | compartment | EC | gene rule | PMID
2-oxoisovalerate dehydrogenase (acylating; 4-methyl-2-oxopentaoate) | 4-Methyl-2-oxopentanoate + CoA + NAD+ -> CO2 + Isovaleryl-CoA + NADH | cytoplasm | 1.2.1.25 | GL50581_2357-t26_1-p1 | -
2-oxoisovalerate dehydrogenase (acylating; 3-methyl-2-oxobutanoate) | 3-Methyl-2-oxobutanoate + CoA + NAD+ -> CO2 + Isobutyryl-CoA + NADH | cytoplasm | 1.2.1.25 | GL50581_2357-t26_1-p1 | -
2-oxoisovalerate dehydrogenase (acylating; 3-methyl-2-oxopentanoate) | (S)-3-Methyl-2-oxopentanoate + CoA + NAD+ -> 2-Methylbutanoyl-CoA + CO2 + NADH | cytoplasm | 1.2.1.25 | GL50581_2357-t26_1-p1 | -

Subsystem: Valine, leucine and isoleucine degradation